Butanoate metabolism in Zymomonas mobilis subsp. mobilis (strain NCIB 11163)
Subsystem of Path2Models BMID000000140846, a genome-scale metabolic model of Zymomonas mobilis subsp. mobilis (strain NCIB 11163). It holds 6 reactions and 11 genes.
The model assigns no subsystems; reactions are grouped by the KEGG pathway of their KEGG reaction, so a group may be only a fragment of its pathway. Arrows are two-way because the pipeline did not curate directions.

- 2 H(+) + NADH(2-) + succinate(2-) ⇌ 4-oxobutanoate + H2O + NAD(+) in the intracellular. Succinate-semialdehyde:NAD+ oxidoreductase (EC 1.2.1.16, 1.2.1.24), encoded by Za10_1470.
- 2 H(+) + succinate(2-) + NADPH ⇌ 4-oxobutanoate + H2O + NADP(+) in the intracellular. Succinate-semialdehyde:NADP+ oxidoreductase (EC 1.2.1.16, 1.2.1.79), encoded by Za10_1470.
- succinate(2-) + Ubiquinone ⇌ Ubiquinol + fumarate(2-) in the intracellular. Succinate:ubiquinone oxidoreductase (EC 1.3.5.1), encoded by Za10_0685 or Za10_0686.
- H(+) + 2 pyruvate ⇌ CO(2) + 2-acetyllactate in the intracellular. pyruvate:pyruvate acetaldehydetransferase (decarboxylating) (EC 2.2.1.6, 4.1.3.18), encoded by Za10_0186 or Za10_0187 or Za10_0580.
- H(+) + CO(2) + reduced ferredoxin + acetyl-CoA(4-) ⇌ CoA + oxidized ferredoxin + pyruvate in the intracellular. pyruvate:ferredoxin 2-oxidoreductase (CoA-acetylating) (EC 1.2.7.-, 1.2.7.1), encoded by Za10_0743 or Za10_0745 or Za10_1608 or Za10_1609 or Za10_1639.
- CoA + pyruvate ⇌ acetyl-CoA(4-) + formate in the intracellular. Acetyl-CoA:formate C-acetyltransferase (EC 1.97.1.4, 2.3.1.54), encoded by Za10_1639 or Za10_0743 or Za10_0745 or Za10_1608 or Za10_1609.

Genes: Za10_1470, Za10_0186, Za10_0187, Za10_0580, Za10_1639, Za10_0743, Za10_0745, Za10_1608, Za10_1609, Za10_0685, Za10_0686